One subsystem of SRR9274899.asm1 (Gibbons-Lab/2021_microbiome_course_data), a genome-scale metabolic model of an organism or community that the file does not name: 9 reactions and 14 genes.
The model file names no subsystems; reactions are grouped by the subsystem or pathway that their identifiers have in BiGG, VMH, KEGG or MetaCyc, so a group may be only a fragment of its pathway.

1. Alanine racemase, EC 5.1.1.1
   L-Alanine ⇌ D-Alanine  (cytosol)
   Genes: k141_40_158 or k141_99_17 or k141_99_171

2. L-alanine transaminase, EC 2.6.1.2
   2-Oxoglutarate + L-Alanine ⇌ L-Glutamate + Pyruvate  (cytosol)
   Genes: k141_32_12 or k141_41_76

3. Aspartate transaminase, EC 2.6.1.1
   2-Oxoglutarate + L-Aspartate ⇌ L-Glutamate + Oxaloacetate  (cytosol)
   Genes: k141_32_12 or k141_40_101 or k141_41_76 or k141_54_27 or k141_81_69

4. E L-alanine-alpha-keto acid aminotransferase, EC 2.6.1.12
   L-Alanine + Oxaloacetate ⇌ L-Aspartate + Pyruvate  (cytosol)
   Genes: k141_102_178

5. Asparagine synthase (glutamine-hydrolysing), EC 6.3.5.4
   L-Aspartate + ATP + L-Glutamine + H2O → AMP + L-Asparagine + L-Glutamate + H+ + Diphosphate  (cytosol)
   Genes: k141_17_67 or k141_72_140

6. L-asparaginase, EC 3.5.1.1, 3.5.1.38, 3.5.5.4
   L-Asparagine + H2O → L-Aspartate + Ammonium  (cytosol)
   Genes: k141_104_60 or k141_17_67

7. Asparagine synthetase, EC 6.3.1.1, 6.3.5.4
   L-Aspartate + ATP + Ammonium → AMP + L-Asparagine + H+ + Diphosphate  (cytosol)
   Genes: k141_72_140 or k141_96_42

8. L-aspartate oxidase, EC 1.4.3.16, 1.4.3.2
   L-Aspartate + H2O + O2 → Hydrogen peroxide + Ammonium + Oxaloacetate  (cytosol)
   Genes: k141_69_128

9. L-asparaginase, EC 3.5.1.1, 3.5.1.38, 3.5.5.4
   L-Asparagine + H2O → L-Aspartate + Ammonium  (periplasm)
   Genes: k141_104_60

Genes: k141_40_158, k141_99_17, k141_99_171, k141_32_12, k141_41_76, k141_104_60, k141_17_67, k141_72_140, k141_96_42, k141_69_128, k141_40_101, k141_54_27, k141_81_69, k141_102_178

Subsystem: Alanine and Aspartate Metabolism